GCF_009874095.1 (pascalaldo/bigg_models_data): Nucleotide Salvage Pathway
Organism: an organism or community that the file does not name
88 reactions and 81 genes.
The model file names no subsystems; reactions are grouped by the subsystem or pathway that their identifiers have in BiGG, VMH, KEGG or MetaCyc, so a group may be only a fragment of its pathway.

reaction | equation | compartment | EC | gene rule | PMID
ADK1: Adenylate kinase | AMP + ATP <-> 2 ADP | cytosol | 2.7.4.3 | CLOINNGCF_009874095_17990 | -
ADK3: Adentylate kinase (GTP) | AMP + GTP <-> ADP + GDP | cytosol | 2.7.4.10, 2.7.4.4 | CLOINNGCF_009874095_17990 | -
ADNCYC: Adenylate cyclase | ATP -> CAMP + Diphosphate | cytosol | 4.6.1.1 | CLOINNGCF_009874095_06095 or CLOINNGCF_009874095_13280 | -
PDE1: 3',5'-cyclic-nucleotide phosphodiesterase | CAMP + H2O -> AMP + H+ | cytosol | 3.1.4.17, 3.1.4.53 | CLOINNGCF_009874095_11470 or CLOINNGCF_009874095_17430 | -
ATPHs: ATP amine hydrolysis (spontaneous) | ATP + H2O + H+ -> ITP + Ammonium | cytosol | 3.5.4.17, 3.5.4.18 | none (spontaneous) | -
ADK4: Adentylate kinase (ITP) | AMP + ITP <-> ADP + IDP | cytosol | - | CLOINNGCF_009874095_17990 | -
NTPP9: Nucleoside triphosphate pyrophosphorylase (itp) | H2O + ITP -> H+ + IMP + Diphosphate | cytosol | 3.6.1.-, 3.6.1.8, 3.6.1.9 | CLOINNGCF_009874095_06060 or CLOINNGCF_009874095_16320 | -
NTD11: 5'-nucleotidase (IMP) | H2O + IMP -> Inosine + Phosphate | cytosol | 3.1.3.5, 3.1.3.99 | CLOINNGCF_009874095_11295 | -
INSH: Inosine hydrolase | H2O + Inosine -> Hypoxanthine + D-Ribose | cytosol | 3.2.2.1, 3.2.2.2, 3.2.2.8 | CLOINNGCF_009874095_21460 | -
HXAND: Hypoxanthine dehydrogenase | H2O + Hypoxanthine + NAD+ -> H+ + NADH + Xanthine | cytosol | 1.17.1.4 | (CLOINNGCF_009874095_00890 and CLOINNGCF_009874095_00895) or (CLOINNGCF_009874095_00890 and CLOINNGCF_009874095_00895 and CLOINNGCF_009874095_00900) | -
PUNP7: Purine-nucleoside phosphorylase (Xanthosine) | Phosphate + Xanthosine <-> Alpha-D-Ribose 1-phosphate + Xanthine | cytosol | 2.4.2.-, 2.4.2.1 | CLOINNGCF_009874095_02540 or CLOINNGCF_009874095_03170 | -
PUNP1: Purine-nucleoside phosphorylase (Adenosine) | Adenosine + Phosphate <-> Adenine + Alpha-D-Ribose 1-phosphate | cytosol | 2.4.2.1 | CLOINNGCF_009874095_02540 or CLOINNGCF_009874095_03170 or CLOINNGCF_009874095_14205 or CLOINNGCF_009874095_14460 | -
ADD: Adenine deaminase | Adenine + H2O + H+ -> Hypoxanthine + Ammonium | cytosol | 3.5.4.2 | CLOINNGCF_009874095_13575 or CLOINNGCF_009874095_21210 | -
HXPRT: Hypoxanthine phosphoribosyltransferase (Hypoxanthine) | Hypoxanthine + 5-Phospho-alpha-D-ribose 1-diphosphate -> IMP + Diphosphate | cytosol | 2.4.2.8 | CLOINNGCF_009874095_16920 | -
PUNP5: Purine-nucleoside phosphorylase (Inosine) | Inosine + Phosphate <-> Hypoxanthine + Alpha-D-Ribose 1-phosphate | cytosol | 2.4.2.1, 2.4.2.15 | CLOINNGCF_009874095_02540 or CLOINNGCF_009874095_03170 or CLOINNGCF_009874095_14460 | -
PUNP6: Purine-nucleoside phosphorylase (Deoxyinosine) | Deoxyinosine + Phosphate <-> 2-Deoxy-D-ribose 1-phosphate + Hypoxanthine | cytosol | 2.4.2.1, 2.4.2.4 | CLOINNGCF_009874095_02540 or CLOINNGCF_009874095_03170 or CLOINNGCF_009874095_14460 | -
DURIPP: Deoxyuridine phosphorylase | Deoxyuridine + Phosphate <-> 2-Deoxy-D-ribose 1-phosphate + Uracil | cytosol | 2.4.2.1, 2.4.2.2, 2.4.2.3, 2.4.2.4 | CLOINNGCF_009874095_02540 or CLOINNGCF_009874095_09095 or CLOINNGCF_009874095_14460 | -
PUNP2: Purine-nucleoside phosphorylase (Deoxyadenosine) | Deoxyadenosine + Phosphate <-> 2-Deoxy-D-ribose 1-phosphate + Adenine | cytosol | 2.4.2.1 | CLOINNGCF_009874095_02540 or CLOINNGCF_009874095_03170 or CLOINNGCF_009874095_14460 | -
PUNP4: Purine-nucleoside phosphorylase (Deoxyguanosine) | Deoxyguanosine + Phosphate <-> 2-Deoxy-D-ribose 1-phosphate + Guanine | cytosol | 2.4.2.1, 2.4.2.4 | CLOINNGCF_009874095_02540 or CLOINNGCF_009874095_03170 or CLOINNGCF_009874095_14460 | -
TMDPP: Thymidine phosphorylase | Phosphate + Thymidine <-> 2-Deoxy-D-ribose 1-phosphate + Thymine | cytosol | 2.4.2.2, 2.4.2.4 | CLOINNGCF_009874095_09095 | -
GUAD: Guanine deaminase | Guanine + H2O + H+ -> Ammonium + Xanthine | cytosol | 3.5.4.3 | CLOINNGCF_009874095_05385 | -
XPPT: Xanthine phosphoribosyltransferase | 5-Phospho-alpha-D-ribose 1-diphosphate + Xanthine -> Diphosphate + Xanthosine 5'-phosphate | cytosol | 2.4.2.22, 2.4.2.8 | CLOINNGCF_009874095_21635 | -
GUAPRT: Guanine phosphoribosyltransferase | Guanine + 5-Phospho-alpha-D-ribose 1-diphosphate -> GMP + Diphosphate | cytosol | 2.4.2.22, 2.4.2.7, 2.4.2.8 | CLOINNGCF_009874095_16920 | -
GK1: Guanylate kinase (GMP:ATP) | ATP + GMP <-> ADP + GDP | cytosol | 2.7.4.8 | CLOINNGCF_009874095_06385 | -
PUNP3: Purine-nucleoside phosphorylase (Guanosine) | Guanosine + Phosphate <-> Guanine + Alpha-D-Ribose 1-phosphate | cytosol | 2.4.2.1, 2.4.2.15 | CLOINNGCF_009874095_02540 or CLOINNGCF_009874095_03170 or CLOINNGCF_009874095_14460 | -
PYNP2r: Pyrimidine-nucleoside phosphorylase (uracil) | Phosphate + Uridine <-> Alpha-D-Ribose 1-phosphate + Uracil | cytosol | 2.4.2.2, 2.4.2.3 | CLOINNGCF_009874095_09095 or CLOINNGCF_009874095_21955 | -
UPPRT: Uracil phosphoribosyltransferase | 5-Phospho-alpha-D-ribose 1-diphosphate + Uracil -> Diphosphate + UMP | cytosol | 2.4.2.9 | CLOINNGCF_009874095_08835 or CLOINNGCF_009874095_10055 | -
NTD2: 5'-nucleotidase (UMP) | H2O + UMP -> Phosphate + Uridine | cytosol | 3.1.3.5 | CLOINNGCF_009874095_08750 | -
URIK1: Uridine kinase  ATPUridine | ATP + Uridine -> ADP + H+ + UMP | cytosol | 2.7.1.213, 2.7.1.48 | CLOINNGCF_009874095_00520 or CLOINNGCF_009874095_05995 | -
UMPK: UMP kinase | ATP + UMP <-> ADP + UDP | cytosol | 2.7.4.14, 2.7.4.22, 2.7.4.4 | CLOINNGCF_009874095_09305 or CLOINNGCF_009874095_16545 | -
URIK2: Uridine kinase (GTP:Uridine) | GTP + Uridine -> GDP + H+ + UMP | cytosol | 2.7.1.48 | CLOINNGCF_009874095_00520 or CLOINNGCF_009874095_05995 | -
ADPT: Adenine phosphoribosyltransferase | Adenine + 5-Phospho-alpha-D-ribose 1-diphosphate -> AMP + Diphosphate | cytosol | 2.4.2.7, 2.4.2.8 | CLOINNGCF_009874095_00335 | -
CYTD: Cytidine deaminase | Cytidine + H2O + H+ -> Ammonium + Uridine | cytosol | 3.5.4.5 | CLOINNGCF_009874095_16415 | -
CYTDK1: ATP:cytidine 5'-phosphotransferase | ATP + Cytidine -> ADP + CMP + H+ | cytosol | 2.7.1.213, 2.7.1.48 | CLOINNGCF_009874095_00520 or CLOINNGCF_009874095_05995 | -
CYTDK2: Cytidine kinase (GTP) | Cytidine + GTP -> CMP + GDP + H+ | cytosol | 2.7.1.213, 2.7.1.48 | CLOINNGCF_009874095_00520 or CLOINNGCF_009874095_05995 | -
CYTK1: Cytidylate kinase (CMP) | ATP + CMP <-> ADP + CDP | cytosol | 2.7.4.14, 2.7.4.25 | CLOINNGCF_009874095_16545 | -
NDPK3: Nucleoside-diphosphate kinase (ATP:CDP) | ATP + CDP <-> ADP + CTP | cytosol | 2.7.4.6 | CLOINNGCF_009874095_01845 | -
NTPP4: Nucleoside triphosphate pyrophosphorylase (ctp) | CTP + H2O -> CMP + H+ + Diphosphate | cytosol | 3.6.1.65, 3.6.1.8, 3.6.1.9 | CLOINNGCF_009874095_17495 | -
RNTR3: Ribonucleoside triphosphate reductase  CTP | CTP + Reduced thioredoxin -> DCTP + H2O + Oxidized thioredoxin | cytosol | 1.17.4.2 | CLOINNGCF_009874095_09190 or CLOINNGCF_009874095_13175 or CLOINNGCF_009874095_19580 | -
DCTPD: DCTP deaminase | DCTP + H2O + H+ -> DUTP + Ammonium | cytosol | 3.5.4.13 | CLOINNGCF_009874095_08730 | -
DUTPDP: DUTP diphosphatase | DUTP + H2O -> DUMP + H+ + Diphosphate | cytosol | 3.6.1.-, 3.6.1.23, 3.6.1.9 | CLOINNGCF_009874095_14785 or CLOINNGCF_009874095_15960 | -
NTD1: 5'-nucleotidase (dUMP) | DUMP + H2O -> Deoxyuridine + Phosphate | cytosol | 3.1.3.5, 3.1.3.89 | CLOINNGCF_009874095_08750 | -
DURIK1: Deoxyuridine kinase (ATP:Deoxyuridine) | ATP + Deoxyuridine -> ADP + DUMP + H+ | cytosol | 2.7.1.145, 2.7.1.21 | CLOINNGCF_009874095_04180 | -
URIDK2r: Uridylate kinase (dUMP) | ATP + DUMP <-> ADP + DUDP | cytosol | 2.7.4.13, 2.7.4.4, 2.7.4.9 | CLOINNGCF_009874095_01010 or CLOINNGCF_009874095_09305 or CLOINNGCF_009874095_16545 | -
NDPK6: Nucleoside-diphosphate kinase (ATP:dUDP) | ATP + DUDP <-> ADP + DUTP | cytosol | 2.7.4.6 | CLOINNGCF_009874095_01845 | -
NDPK7: Nucleoside-diphosphate kinase (ATP:dCDP) | ATP + DCDP <-> ADP + DCTP | cytosol | 2.7.4.6 | CLOINNGCF_009874095_01845 | -
NTPP3: Nucleoside triphosphate pyrophosphorylase (dctp) | DCTP + H2O -> DCMP + H+ + Diphosphate | cytosol | 3.6.1.12, 3.6.1.65, 3.6.1.9 | CLOINNGCF_009874095_04305 or CLOINNGCF_009874095_17495 | -
CYTK2: Cytidylate kinase (dCMP) | ATP + DCMP <-> ADP + DCDP | cytosol | 2.7.4.13, 2.7.4.14, 2.7.4.25 | CLOINNGCF_009874095_16545 | -
PYK4: Pyruvate kinase(4) | CDP + H+ + Phosphoenolpyruvate -> CTP + Pyruvate | cytosol | 2.7.1.40 | CLOINNGCF_009874095_16690 | -
RNDR3: Ribonucleoside-diphosphate reductase (CDP) | CDP + Reduced thioredoxin -> DCDP + H2O + Oxidized thioredoxin | cytosol | 1.17.4.1 | CLOINNGCF_009874095_02395 or CLOINNGCF_009874095_09190 or CLOINNGCF_009874095_16815 or CLOINNGCF_009874095_18240 or CLOINNGCF_009874095_19690 or CLOINNGCF_009874095_20475 or (CLOINNGCF_009874095_20480 and CLOINNGCF_009874095_20485) | -
DCYTD: Deoxycytidine deaminase | Deoxycytidine + H2O + H+ -> Deoxyuridine + Ammonium | cytosol | 3.5.4.5 | CLOINNGCF_009874095_08730 or CLOINNGCF_009874095_16415 | -
DGK1: Deoxyguanylate kinase (dGMP:ATP) | ATP + DGMP <-> ADP + DGDP | cytosol | 2.7.4.12, 2.7.4.13, 2.7.4.8 | CLOINNGCF_009874095_06385 | -
NDPK5: Nucleoside-diphosphate kinase (ATP:dGDP) | ATP + DGDP <-> ADP + DGTP | cytosol | 2.7.4.6 | CLOINNGCF_009874095_01845 | -
NTPTP1: Nucleoside triphosphate tripolyhydrolase | DGTP + H2O -> Deoxyguanosine + Inorganic triphosphate | cytosol | 3.1.5.1 | CLOINNGCF_009874095_02380 | -
DGUNC: Diguanylate cyclase | 2 GTP -> Cyclic diguanosine monophosphate + 2 Diphosphate | cytosol | - | CLOINNGCF_009874095_00005 or CLOINNGCF_009874095_01545 or CLOINNGCF_009874095_03975 or CLOINNGCF_009874095_05195 or CLOINNGCF_009874095_05475 or CLOINNGCF_009874095_06190 or CLOINNGCF_009874095_06615 or CLOINNGCF_009874095_06780 or CLOINNGCF_009874095_06880 or CLOINNGCF_009874095_08870 or CLOINNGCF_009874095_15950 or CLOINNGCF_009874095_16220 or CLOINNGCF_009874095_17425 or CLOINNGCF_009874095_19230 or CLOINNGCF_009874095_21335 | -
GTPHs: GTP amine hydrolysis (spontaneous) | GTP + H2O + H+ -> Ammonium + XTP | cytosol | - | none (spontaneous) | -
NTPP11: Nucleoside triphosphate pyrophosphorylase (xtp) | H2O + XTP -> H+ + Diphosphate + Xanthosine 5'-phosphate | cytosol | 3.6.1.-, 3.6.1.66 | CLOINNGCF_009874095_06060 or CLOINNGCF_009874095_16320 | -
GUACYC: Guanylate cyclase | GTP -> 3',5'-Cyclic GMP + Diphosphate | cytosol | 4.6.1.1, 4.6.1.2 | CLOINNGCF_009874095_01545 or CLOINNGCF_009874095_04655 or CLOINNGCF_009874095_06095 or CLOINNGCF_009874095_06880 or CLOINNGCF_009874095_13855 or CLOINNGCF_009874095_15955 | -
PDE4: 3',5'-cyclic-nucleotide phosphodiesterase | 3',5'-Cyclic GMP + H2O -> GMP + H+ | cytosol | 3.1.4.17, 3.1.4.35 | CLOINNGCF_009874095_06880 or CLOINNGCF_009874095_11470 or CLOINNGCF_009874095_17425 or CLOINNGCF_009874095_17430 or CLOINNGCF_009874095_19750 | -
LDGUNPD: Linear diguanylate phosphodiesterase | 5-Phosphoguanylyl(3->5)guanosine + H2O -> 2 GMP + H+ | cytosol | - | CLOINNGCF_009874095_06615 | -
NDPK1: Nucleoside-diphosphate kinase (ATP:GDP) | ATP + GDP <-> ADP + GTP | cytosol | 2.7.4.6 | CLOINNGCF_009874095_01845 | -
NDPK2: Nucleoside-diphosphate kinase (ATP:UDP) | ATP + UDP <-> ADP + UTP | cytosol | 2.7.4.6 | CLOINNGCF_009874095_01845 | -
NTPP8: Nucleoside triphosphate pyrophosphorylase (utp) | H2O + UTP -> H+ + Diphosphate + UMP | cytosol | 3.6.1.8, 3.6.1.9 | CLOINNGCF_009874095_11770 | -
RNTR4: Ribonucleoside triphosphate reductase  UTP | Reduced thioredoxin + UTP -> DUTP + H2O + Oxidized thioredoxin | cytosol | 1.17.4.2 | CLOINNGCF_009874095_09190 or CLOINNGCF_009874095_13175 or CLOINNGCF_009874095_19580 | -
NNATr: Nicotinate-nucleotide adenylyltransferase | ATP + H+ + Nicotinate D-ribonucleotide <-> Deamino-NAD+ + Diphosphate | cytosol | 2.7.7.1, 2.7.7.18 | CLOINNGCF_009874095_09620 | -
NTD7: 5'-nucleotidase (AMP) | AMP + H2O -> Adenosine + Phosphate | cytosol | 3.1.3.5 | CLOINNGCF_009874095_11295 | -
ADNK1: Adenosine kinase | Adenosine + ATP -> ADP + AMP + H+ | cytosol | 2.7.1.20, 2.7.1.74 | CLOINNGCF_009874095_17990 | -
NTP3: Nucleoside-triphosphatase (GTP) | GTP + H2O -> GDP + H+ + Phosphate | cytosol | 3.6.1.15, 3.6.1.5, 3.6.5.1, 3.6.5.2, 3.6.5.3, 3.6.5.4, 3.6.5.5, 3.6.5.6 | CLOINNGCF_009874095_00260 or CLOINNGCF_009874095_10665 or CLOINNGCF_009874095_20060 or CLOINNGCF_009874095_20990 or (CLOINNGCF_009874095_12795 and CLOINNGCF_009874095_20055 and CLOINNGCF_009874095_20060) | -
PYK2: Pyruvate kinase(2) | H+ + Phosphoenolpyruvate + UDP -> Pyruvate + UTP | cytosol | 2.7.1.40 | CLOINNGCF_009874095_16690 | -
PYK3: Pyruvate kinase(3) | GDP + H+ + Phosphoenolpyruvate -> GTP + Pyruvate | cytosol | 2.7.1.40 | CLOINNGCF_009874095_16690 | -
RNDR1: Ribonucleoside-diphosphate reductase (ADP) | ADP + Reduced thioredoxin -> DADP + H2O + Oxidized thioredoxin | cytosol | 1.17.4.1 | CLOINNGCF_009874095_02395 or CLOINNGCF_009874095_09190 or CLOINNGCF_009874095_16815 or CLOINNGCF_009874095_18240 or CLOINNGCF_009874095_19690 or CLOINNGCF_009874095_20475 or (CLOINNGCF_009874095_20480 and CLOINNGCF_009874095_20485) | -
DADK: Deoxyadenylate kinase | ATP + DAMP <-> ADP + DADP | cytosol | 2.7.4.11, 2.7.4.13, 2.7.4.3 | CLOINNGCF_009874095_17990 | -
NDPK8: Nucleoside-diphosphate kinase (ATP:dADP) | ATP + DADP <-> ADP + DATP | cytosol | 2.7.4.6 | CLOINNGCF_009874095_01845 | -
DATPHs: DATP amine hydrolysis (spontaneous) | DATP + H2O + H+ -> DITP(4-) + Ammonium | cytosol | - | none (spontaneous) | -
NTP11: Nucleoside-triphosphatase (dITP) | DITP(4-) + H2O -> DIDP; 2'-deoxyinosine-5'-diphosphate(3-) + H+ + Phosphate | cytosol | - | CLOINNGCF_009874095_16320 | -
NTPP10: Nucleoside triphosphate pyrophosphorylase (ditp) | DITP(4-) + H2O -> DIMP C10H12N4O7P + H+ + Diphosphate | cytosol | 3.6.1.-, 3.6.1.66 | CLOINNGCF_009874095_06060 or CLOINNGCF_009874095_16320 | -
NTD12: 5'-nucleotidase (dIMP) | DIMP C10H12N4O7P + H2O -> Deoxyinosine + Phosphate | cytosol | - | - | -
NTPP5: Nucleoside triphosphate pyrophosphorylase (datp) | DATP + H2O -> DAMP + H+ + Diphosphate | cytosol | 3.6.1.19, 3.6.1.9 | CLOINNGCF_009874095_04305 | -
RNDR2: Ribonucleoside-diphosphate reductase (GDP) | GDP + Reduced thioredoxin -> DGDP + H2O + Oxidized thioredoxin | cytosol | 1.17.4.1 | CLOINNGCF_009874095_02395 or CLOINNGCF_009874095_09190 or CLOINNGCF_009874095_16815 or CLOINNGCF_009874095_18240 or CLOINNGCF_009874095_19690 or CLOINNGCF_009874095_20475 or (CLOINNGCF_009874095_20480 and CLOINNGCF_009874095_20485) | -
RNDR4: Ribonucleoside-diphosphate reductase (UDP) | Reduced thioredoxin + UDP -> DUDP + H2O + Oxidized thioredoxin | cytosol | 1.17.4.1 | CLOINNGCF_009874095_02395 or CLOINNGCF_009874095_09190 or CLOINNGCF_009874095_16815 or CLOINNGCF_009874095_18240 or CLOINNGCF_009874095_19690 or CLOINNGCF_009874095_20475 or (CLOINNGCF_009874095_20480 and CLOINNGCF_009874095_20485) | -
RNTR1: Ribonucleoside triphosphate reductase  ATP | ATP + Reduced thioredoxin -> DATP + H2O + Oxidized thioredoxin | cytosol | 1.17.4.2 | CLOINNGCF_009874095_09190 or CLOINNGCF_009874095_13175 or CLOINNGCF_009874095_19580 | -
RNTR2: Ribonucleoside triphosphate reductase  GTP | GTP + Reduced thioredoxin -> DGTP + H2O + Oxidized thioredoxin | cytosol | 1.17.4.2 | CLOINNGCF_009874095_09190 or CLOINNGCF_009874095_13175 or CLOINNGCF_009874095_19580 | -
XTSNH: Xanthosine hydrolase | H2O + Xanthosine -> D-Ribose + Xanthine | cytosol | 3.2.2.1 | CLOINNGCF_009874095_21460 | -
DTMPK: DTMP kinase | ATP + DTMP <-> ADP + DTDP | cytosol | 2.7.4.12, 2.7.4.13, 2.7.4.9 | CLOINNGCF_009874095_13215 | -
NDPK4: Nucleoside-diphosphate kinase (ATP:dTDP) | ATP + DTDP <-> ADP + DTTP | cytosol | 2.7.4.6 | CLOINNGCF_009874095_01845 | -
NTPP7: Nucleoside triphosphate pyrophosphorylase (dttp) | DTTP + H2O -> DTMP + H+ + Diphosphate | cytosol | 3.6.1.19, 3.6.1.9 | CLOINNGCF_009874095_04305 or CLOINNGCF_009874095_11770 | -
NTD5: 5'-nucleotidase (dTMP) | DTMP + H2O -> Phosphate + Thymidine | cytosol | 3.1.3.35, 3.1.3.5, 3.1.3.89 | CLOINNGCF_009874095_08750 | -
TMDK1: Thymidine kinase (ATP:thymidine) | ATP + Thymidine -> ADP + DTMP + H+ | cytosol | 2.7.1.145, 2.7.1.21 | CLOINNGCF_009874095_04180 | -